# Phosphatidylethanolamine Biosynthesis PE(18:4(6Z,9Z,12Z,15Z)/16:0) (SMP0015377, PW016249)

Organism: Homo sapiens
Category: Metabolite Pathway / Metabolic

## Summary
Phosphatidylethanolamines (PE) are a class of phospholipids that incorporate a phosphoric acid headgroup into a diacylglycerol backbone. They are the second most abundant phospholipid in eukaryotic cell membranes, and contrary to phosphatidylcholine, it is concentrated with phosphatidylserine in the cell membrane's inner leaflet. In Homo sapiens, there exist two phosphatidylethanolamine biosynthesis pathways. In the visualization, all enzymes that are dark green in colour are membrane-localized. The first pathway synthesizes phosphatidylethanolamine from ethanolamine via the Kennedy pathway. First, the cytosol-localized enzyme choline/ethanolamine kinase catalyzes the conversion of choline into phosphocholine. Second, choline-phosphate cytidylyltransferase, localized to the endoplasmic reticulum membrane, catalyzes the conversion of phosphocholine to CDP-choline. Last, choline/ethanolaminephosphotransferase catalyzes phosphatidylcholine biosynthesis from CDP-choline. It requires either magnesium or manganese ions as cofactors. Phosphatidylethanolamine is also synthesized from phosphatidylserine at the mitochondrial inner membrane by phosphatidylserine decarboxylase. Phosphatidylserine, itself, is synthesized using a base-exchange reaction with phosphatidylcholine. This reaction is catalyzed by phosphatidylserine synthase which is located in the endoplasmic reticulum membrane.

## Steps
1. Ethanolamine + Adenosine triphosphate => Adenosine diphosphate + Hydrogen Ion + O-Phosphoethanolamine; enzyme: Choline kinase alpha (CHKA); EC 2.7.1.82
2. Cytidine triphosphate + O-Phosphoethanolamine => CDP-Ethanolamine + Pyrophosphate; enzyme: Ethanolamine-phosphate cytidylyltransferase (PCYT2); EC 2.7.7.14
3. CDP-Ethanolamine + DG(18:4(6Z,9Z,12Z,15Z)/16:0/0:0) => Cytidine monophosphate + PE(18:4(6Z,9Z,12Z,15Z)/16:0); enzyme: Choline/ethanolaminephosphotransferase 1 (CEPT1)
4. L-Serine + PC(18:4(6Z,9Z,12Z,15Z)/16:0) => Choline + PS(18:4(6Z,9Z,12Z,15Z)/16:0); enzyme: Phosphatidylserine synthase 1 (PTDSS1); EC 2.7.8.-
5. PS(18:4(6Z,9Z,12Z,15Z)/16:0) => PE(18:4(6Z,9Z,12Z,15Z)/16:0) + Carbon dioxide; enzyme: Phosphatidylserine decarboxylase proenzyme (PISD)

## Linked pathways
Phosphatidylcholine Biosynthesis via PC(18:4(6Z,9Z,12Z,15Z)/16:0)

## Proteins
Phosphatidylserine synthase 1 (PTDSS1, P48651); Phosphatidylserine decarboxylase proenzyme (PISD, Q9UG56); Ethanolamine-phosphate cytidylyltransferase (PCYT2, Q99447); Choline/ethanolaminephosphotransferase 1 (CEPT1, Q9Y6K0); Choline kinase alpha (CHKA, P35790)

## Metabolites
Adenosine diphosphate; Adenosine triphosphate; CDP-Ethanolamine; Carbon dioxide; Choline; Cytidine monophosphate; Cytidine triphosphate; DG(18:4(6Z,9Z,12Z,15Z)/16:0/0:0); Ethanolamine; Hydrogen Ion; L-Serine; O-Phosphoethanolamine; PC(18:4(6Z,9Z,12Z,15Z)/16:0); PE(18:4(6Z,9Z,12Z,15Z)/16:0); PS(18:4(6Z,9Z,12Z,15Z)/16:0); Pyrophosphate

## References
PMID 22791820, PMID 10893425, PMID 19915674, PMID 1618328, PMID 16554811, PMID 15489334, PMID 9083101, PMID 14702039